One subsystem of 2702.171 (emmamglass/bacterialvaginosis_interactions), a genome-scale metabolic model of Gardnerella vaginalis: 3 reactions and 5 genes.
The model file names no subsystems; reactions are grouped by the subsystem or pathway that their identifiers have in BiGG, VMH, KEGG or MetaCyc, so a group may be only a fragment of its pathway.
Identifiers like gva:HMPREF0424_1119 are KEGG genes, often of other species, which seem to stand in for this genome's matching genes.

- UDP-glucose <-> UDP-galactose in the cytosol. 4-epimerase (EC 5.1.3.2), encoded by gva:HMPREF0424_1119.
- UDP-galactose <-> UDP-D-galacto-1,4-furanose in the cytosol. UDP-D-galactopyranose furanomutase (EC 5.4.99.9), encoded by lacy:A4V08_23345 or gva:HMPREF0424_1179.
- Sucrose + H2O <-> D-Fructose + ALPHA-D-GLUCOSE in the cytosol. Sucrose Alpha-Glucohydrolase (EC 3.2.1.10, 3.2.1.20, 3.2.1.26), encoded by gva:HMPREF0424_1332 or gwc:GWCH70_0704.

Subsystem: Galactose metabolism